Biosynthesis of cofactors - Staphylococcus aureus subsp. aureus 55/2053
KEGG pathway saua01240
Organism: Staphylococcus aureus subsp. aureus 55/2053 (Prokaryotes > Bacteria > Bacilli > Staphylococcus)
The steps and any description are KEGG's general ones. This genome's genes are matched to them by orthology.
Class: Pathway map

Riboflavin biosynthesis, plants and bacteria, GTP => riboflavin/FMN/FAD (module M00125, complete in this genome)
1) GTP => 2,5-Diamino-6-(5-phospho-D-ribosylamino)pyrimidin-4(3H)-one. GTP + 4 H2O <=> Formate + 2,5-Diamino-6-(5-phospho-D-ribosylamino)pyrimidin-4(3H)-one + 2 Orthophosphate (R00425, EC 3.5.4.25). Catalysed by 3,4-dihydroxy 2-butanone 4-phosphate synthase / GTP cyclohydrolase II: SAAG_01668.
2) 2,5-Diamino-6-(5-phospho-D-ribosylamino)pyrimidin-4(3H)-one => 5-Amino-6-(5'-phosphoribosylamino)uracil. 2,5-Diamino-6-(5-phospho-D-ribosylamino)pyrimidin-4(3H)-one + H2O <=> 5-Amino-6-(5'-phosphoribosylamino)uracil + Ammonia (R03459, EC 3.5.4.26). Catalysed by diaminohydroxyphosphoribosylaminopyrimidine deaminase / 5-amino-6-(5-phosphoribosylamino)uracil reductase: SAAG_01670.
3) 5-Amino-6-(5'-phosphoribosylamino)uracil => 5-Amino-6-(5'-phospho-D-ribitylamino)uracil. 5-Amino-6-(5'-phospho-D-ribitylamino)uracil + NADP+ <=> 5-Amino-6-(5'-phosphoribosylamino)uracil + NADPH + H+ (R03458, EC 1.1.1.193). Catalysed by diaminohydroxyphosphoribosylaminopyrimidine deaminase / 5-amino-6-(5-phosphoribosylamino)uracil reductase: SAAG_01670.
4) 5-Amino-6-(5'-phospho-D-ribitylamino)uracil => 5-Amino-6-(1-D-ribitylamino)uracil. 5-Amino-6-(5'-phospho-D-ribitylamino)uracil + H2O <=> 5-Amino-6-(1-D-ribitylamino)uracil + Orthophosphate (R07280, EC 3.1.3.104). Catalysed by 5-amino-6-(5-phospho-D-ribitylamino)uracil phosphatase: SAAG_01325.
5) New starting compound: D-Ribulose 5-phosphate => L-3,4-Dihydroxybutan-2-one 4-phosphate. D-Ribulose 5-phosphate <=> L-3,4-Dihydroxybutan-2-one 4-phosphate + Formate (R07281, EC 4.1.99.12). Catalysed by 3,4-dihydroxy 2-butanone 4-phosphate synthase / GTP cyclohydrolase II: SAAG_01668.
6) 5-Amino-6-(1-D-ribitylamino)uracil + L-3,4-Dihydroxybutan-2-one 4-phosphate => 6,7-Dimethyl-8-(D-ribityl)lumazine. 5-Amino-6-(1-D-ribitylamino)uracil + L-3,4-Dihydroxybutan-2-one 4-phosphate <=> 6,7-Dimethyl-8-(D-ribityl)lumazine + 2 H2O + Orthophosphate (R04457, EC 2.5.1.78). Catalysed by 6,7-dimethyl-8-ribityllumazine synthase: SAAG_01667.
7) 6,7-Dimethyl-8-(D-ribityl)lumazine => Riboflavin. 2 6,7-Dimethyl-8-(D-ribityl)lumazine <=> Riboflavin + 5-Amino-6-(1-D-ribitylamino)uracil (R00066, EC 2.5.1.9). Catalysed by riboflavin synthase: SAAG_01669.
8) Riboflavin => FMN. ATP + Riboflavin <=> ADP + FMN (R00549, EC 2.7.1.26). Catalysed by riboflavin kinase / FMN adenylyltransferase: SAAG_01870.
9) FMN => FAD. ATP + FMN <=> Diphosphate + FAD (R00161, EC 2.7.7.2). Catalysed by riboflavin kinase / FMN adenylyltransferase: SAAG_01870.

Menaquinone biosynthesis, chorismate (+ polyprenyl-PP) => menaquinol (module M00116, complete in this genome)
1) Chorismate <=> Isochorismate (R01717, EC 5.4.4.2). Catalysed by menaquinone-specific isochorismate synthase: SAAG_02153.
2) Isochorismate => 2-Succinyl-5-enolpyruvyl-6-hydroxy-3-cyclohexene-1-carboxylate. Isochorismate + 2-Oxoglutarate <=> 2-Succinyl-5-enolpyruvyl-6-hydroxy-3-cyclohexene-1-carboxylate + CO2 (R08165, EC 2.2.1.9). Catalysed by 2-succinyl-5-enolpyruvyl-6-hydroxy-3-cyclohexene-1-carboxylate synthase: SAAG_02154.
3) 2-Succinyl-5-enolpyruvyl-6-hydroxy-3-cyclohexene-1-carboxylate => (1R,6R)-6-Hydroxy-2-succinylcyclohexa-2,4-diene-1-carboxylate. 2-Succinyl-5-enolpyruvyl-6-hydroxy-3-cyclohexene-1-carboxylate <=> (1R,6R)-6-Hydroxy-2-succinylcyclohexa-2,4-diene-1-carboxylate + Pyruvate (R08166, EC 4.2.99.20). Catalysed by 2-succinyl-6-hydroxy-2,4-cyclohexadiene-1-carboxylate synthase: SAAG_02155.
4) (1R,6R)-6-Hydroxy-2-succinylcyclohexa-2,4-diene-1-carboxylate => 2-Succinylbenzoate. 2-Succinylbenzoate + H2O <=> (1R,6R)-6-Hydroxy-2-succinylcyclohexa-2,4-diene-1-carboxylate (R04031, EC 4.2.1.113). Catalysed by o-succinylbenzoate synthase: SAAG_01692.
5) 2-Succinylbenzoate => 2-Succinylbenzoyl-CoA. ATP + 2-Succinylbenzoate + CoA <=> AMP + Diphosphate + 2-Succinylbenzoyl-CoA (R04030, EC 6.2.1.26). Catalysed by o-succinylbenzoate---CoA ligase: SAAG_01693.
6) 2-Succinylbenzoyl-CoA => 1,4-Dihydroxy-2-naphthoyl-CoA. 2-Succinylbenzoyl-CoA <=> 1,4-Dihydroxy-2-naphthoyl-CoA + H2O (R07263, EC 4.1.3.36). Catalysed by naphthoate synthase: SAAG_02156.
7) 1,4-Dihydroxy-2-naphthoyl-CoA => 1,4-Dihydroxy-2-naphthoate. 1,4-Dihydroxy-2-naphthoyl-CoA + H2O <=> 1,4-Dihydroxy-2-naphthoate + CoA (R07262, EC 3.1.2.28). Catalysed by 1,4-dihydroxy-2-naphthoyl-CoA hydrolase: SAAG_01297.
8) 1,4-Dihydroxy-2-naphthoate + all-trans-Polyprenyl diphosphate => Demethylmenaquinol. all-trans-Polyprenyl diphosphate + 1,4-Dihydroxy-2-naphthoate <=> Demethylmenaquinol + Diphosphate + CO2 (R10757, EC 2.5.1.74). Catalysed by 1,4-dihydroxy-2-naphthoate polyprenyltransferase: SAAG_02152.
9) Demethylmenaquinol => Menaquinol. Demethylmenaquinol + S-Adenosyl-L-methionine <=> Menaquinol + S-Adenosyl-L-homocysteine (R09736, EC 2.1.1.163). Catalysed by demethylmenaquinone methyltransferase / 2-methoxy-6-polyprenyl-1,4-benzoquinol methylase: SAAG_02079.

Heme biosynthesis, bacteria, glutamyl-tRNA => coproporphyrin III => heme (module M00926, complete in this genome)
1) L-Glutamyl-tRNA(Glu) => (S)-4-Amino-5-oxopentanoate. L-Glutamyl-tRNA(Glu) + NADPH + H+ <=> (S)-4-Amino-5-oxopentanoate + tRNA(Glu) + NADP+ (R04109, EC 1.2.1.70). Catalysed by glutamyl-tRNA reductase: SAAG_01577.
2) (S)-4-Amino-5-oxopentanoate => 5-Aminolevulinate. 5-Aminolevulinate <=> (S)-4-Amino-5-oxopentanoate (R02272, EC 5.4.3.8). Catalysed by glutamate-1-semialdehyde 2,1-aminomutase: SAAG_01572, SAAG_02382.
3) 5-Aminolevulinate => Porphobilinogen. 2 5-Aminolevulinate <=> Porphobilinogen + 2 H2O (R00036, EC 4.2.1.24). Catalysed by porphobilinogen synthase: SAAG_01573.
4) Porphobilinogen => Hydroxymethylbilane. 4 Porphobilinogen + H2O <=> Hydroxymethylbilane + 4 Ammonia (R00084, EC 2.5.1.61). Catalysed by hydroxymethylbilane synthase: SAAG_01575.
5) Hydroxymethylbilane => Uroporphyrinogen III. Hydroxymethylbilane <=> Uroporphyrinogen III + H2O (R03165, EC 4.2.1.75). Catalysed by uroporphyrinogen-III synthase: SAAG_01574.
6) Uroporphyrinogen III => Coproporphyrinogen III. Uroporphyrinogen III <=> Coproporphyrinogen III + 4 CO2 (R03197, EC 4.1.1.37). Catalysed by uroporphyrinogen decarboxylase: SAAG_01735.
7) Coproporphyrinogen III => Coproporphyrin III. Coproporphyrinogen III + 3 Oxygen <=> Coproporphyrin III + 3 Hydrogen peroxide (R04178, EC 1.3.3.15). Catalysed by protoporphyrinogen/coproporphyrinogen III oxidase: SAAG_01733.
8) Coproporphyrin III => Fe-coproporphyrin III. Fe-coproporphyrin III + 2 H+ <=> Coproporphyrin III + Fe2+ (R11329, EC 4.99.1.9). Catalysed by protoporphyrin/coproporphyrin ferrochelatase: SAAG_01734.
9) Fe-coproporphyrin III => Heme. Fe-coproporphyrin III + 2 Hydrogen peroxide <=> Heme + 2 CO2 + 4 H2O (R11522, EC 1.3.98.5). Catalysed by hydrogen peroxide-dependent heme synthase: SAAG_01009.

Pyrimidine ribonucleotide biosynthesis, UMP => UDP/UTP,CDP/CTP (module M00052, complete in this genome)
1) UMP <=> UDP. ATP + UMP <=> ADP + UDP (R00158, EC 2.7.4.22). Catalysed by uridylate kinase: SAAG_01856.
2) UDP <=> UTP. ATP + UDP <=> ADP + UTP (R00156, EC 2.7.4.6). Catalysed by nucleoside-diphosphate kinase: SAAG_02077.
3) UTP => CTP. ATP + UTP + Ammonia <=> ADP + Orthophosphate + CTP (R00571, EC 6.3.4.2). Catalysed by CTP synthase: SAAG_02341. Alternatively: ATP + UTP + L-Glutamine + H2O <=> ADP + Orthophosphate + CTP + L-Glutamate (R00573, EC 6.3.4.2). Catalysed by CTP synthase: SAAG_02341.
4) CTP <=> CDP. ATP + CDP <=> ADP + CTP (R00570, EC 2.7.4.6). Catalysed by nucleoside-diphosphate kinase: SAAG_02077.

Pantothenate biosynthesis, valine/L-aspartate => pantothenate (module M00119, complete in this genome)
1) L-Valine <=> 3-Methyl-2-oxobutanoic acid. L-Valine + 2-Oxoglutarate <=> 3-Methyl-2-oxobutanoic acid + L-Glutamate (R01214, EC 2.6.1.42). Catalysed by branched-chain amino acid aminotransferase: SAAG_00972.
2) 3-Methyl-2-oxobutanoic acid => 2-Dehydropantoate. 5,10-Methylenetetrahydrofolate + 3-Methyl-2-oxobutanoic acid + H2O <=> Tetrahydrofolate + 2-Dehydropantoate (R01226, EC 2.1.2.11). Catalysed by 3-methyl-2-oxobutanoate hydroxymethyltransferase: SAAG_00417.
3) 2-Dehydropantoate => (R)-Pantoate. (R)-Pantoate + NADP+ <=> 2-Dehydropantoate + NADPH + H+ (R02472, EC 1.1.1.169). Catalysed by 2-dehydropantoate 2-reductase: SAAG_00270, SAAG_00418.
4) New starting compound: L-Aspartate => beta-Alanine. L-Aspartate <=> beta-Alanine + CO2 (R00489, EC 4.1.1.11). Catalysed by aspartate 1-decarboxylase: SAAG_00415.
5) (R)-Pantoate + beta-Alanine => Pantothenate. ATP + (R)-Pantoate + beta-Alanine <=> AMP + Diphosphate + Pantothenate (R02473, EC 6.3.2.1). Catalysed by pantoate--beta-alanine ligase: SAAG_00416.

Coenzyme A biosynthesis, pantothenate => CoA (module M00120, complete in this genome)
1) Pantothenate => D-4'-Phosphopantothenate. ATP + Pantothenate <=> ADP + D-4'-Phosphopantothenate (R03018, EC 2.7.1.33). Catalysed by type II pantothenate kinase: SAAG_02344.
2) D-4'-Phosphopantothenate => (R)-4'-Phosphopantothenoyl-L-cysteine. CTP + D-4'-Phosphopantothenate + L-Cysteine <=> CMP + Diphosphate + (R)-4'-Phosphopantothenoyl-L-cysteine (R04231, EC 6.3.2.5). Catalysed by phosphopantothenoylcysteine decarboxylase / phosphopantothenate---cysteine ligase: SAAG_01808.
3) (R)-4'-Phosphopantothenoyl-L-cysteine => Pantetheine 4'-phosphate. (R)-4'-Phosphopantothenoyl-L-cysteine <=> Pantetheine 4'-phosphate + CO2 (R03269, EC 4.1.1.36). Catalysed by phosphopantothenoylcysteine decarboxylase / phosphopantothenate---cysteine ligase: SAAG_01808.
4) Pantetheine 4'-phosphate => Dephospho-CoA. ATP + Pantetheine 4'-phosphate <=> Diphosphate + Dephospho-CoA (R03035, EC 2.7.7.3). Catalysed by pantetheine-phosphate adenylyltransferase: SAAG_02233.
5) Dephospho-CoA => CoA. ATP + Dephospho-CoA <=> ADP + CoA (R00130, EC 2.7.1.24). Catalysed by dephospho-CoA kinase: SAAG_01592.

Biotin biosynthesis, pimeloyl-ACP/CoA => biotin (module M00123, complete in this genome)
1) Pimeloyl-[acyl-carrier protein] => 8-Amino-7-oxononanoate. Pimeloyl-[acyl-carrier protein] + L-Alanine <=> 8-Amino-7-oxononanoate + Acyl-carrier protein + CO2 (R10124, EC 2.3.1.47). Catalysed by 8-amino-7-oxononanoate synthase: SAAG_00251.
2) New starting compound: Pimeloyl-CoA => 8-Amino-7-oxononanoate. Pimeloyl-CoA + L-Alanine <=> 8-Amino-7-oxononanoate + CoA + CO2 (R03210, EC 2.3.1.47). Catalysed by 8-amino-7-oxononanoate synthase: SAAG_00251.
3) 8-Amino-7-oxononanoate => 7,8-Diaminononanoate. S-Adenosyl-L-methionine + 8-Amino-7-oxononanoate <=> S-Adenosyl-4-methylthio-2-oxobutanoate + 7,8-Diaminononanoate (R03231, EC 2.6.1.62). Catalysed by adenosylmethionine---8-amino-7-oxononanoate aminotransferase: SAAG_00253.
4) 7,8-Diaminononanoate => Dethiobiotin. ATP + 7,8-Diaminononanoate + CO2 <=> ADP + Orthophosphate + Dethiobiotin (R03182, EC 6.3.3.3). Catalysed by dethiobiotin synthetase: SAAG_00254.
5) Dethiobiotin => Biotin. Dethiobiotin + Sulfur donor + 2 S-Adenosyl-L-methionine + 2 e- + 2 H+ <=> Biotin + 2 L-Methionine + 2 5'-Deoxyadenosine (R01078, EC 2.8.1.6). Catalysed by biotin synthase: SAAG_00252.

Molybdenum cofactor biosynthesis, GTP => molybdenum cofactor (module M00880, complete in this genome)
1) GTP => (8S)-3',8-Cyclo-7,8-dihydroguanosine 5'-triphosphate. GTP + S-Adenosyl-L-methionine + Reduced acceptor <=> (8S)-3',8-Cyclo-7,8-dihydroguanosine 5'-triphosphate + 5'-Deoxyadenosine + L-Methionine + Acceptor (R09394, EC 4.1.99.22). Catalysed by GTP 3',8-cyclase: SAAG_00095.
2) (8S)-3',8-Cyclo-7,8-dihydroguanosine 5'-triphosphate => Precursor Z. (8S)-3',8-Cyclo-7,8-dihydroguanosine 5'-triphosphate + H2O <=> Precursor Z + Diphosphate (R11372, EC 4.6.1.17). Catalysed by cyclic pyranopterin monophosphate synthase: SAAG_00101.
3) Precursor Z => Molybdopterin. Precursor Z + 2 Thiocarboxy-[sulfur-carrier protein] <=> Molybdopterin + 2 Sulfur-carrier protein (R09395, EC 2.8.1.12). Catalysed by molybdopterin synthase catalytic subunit: SAAG_00098.
4) Molybdopterin => Adenylated molybdopterin. ATP + Molybdopterin <=> Diphosphate + Adenylated molybdopterin (R09726, EC 2.7.7.75). Catalysed by molybdopterin adenylyltransferase: SAAG_00102.
5) Adenylated molybdopterin => Molybdoenzyme molybdenum cofactor. Adenylated molybdopterin + Molybdate <=> Molybdoenzyme molybdenum cofactor + AMP + H2O (R09735, EC 2.10.1.1). Catalysed by molybdopterin molybdotransferase: SAAG_00100.

Adenine ribonucleotide biosynthesis, IMP => ADP,ATP (module M00049, complete in this genome)
1) IMP => N6-(1,2-Dicarboxyethyl)-AMP. GTP + IMP + L-Aspartate <=> GDP + Orthophosphate + N6-(1,2-Dicarboxyethyl)-AMP (R01135, EC 6.3.4.4). Catalysed by adenylosuccinate synthase: SAAG_00557.
2) N6-(1,2-Dicarboxyethyl)-AMP => AMP. N6-(1,2-Dicarboxyethyl)-AMP <=> Fumarate + AMP (R01083, EC 4.3.2.2). Catalysed by adenylosuccinate lyase: SAAG_02427.
3) AMP => ADP. ATP + AMP <=> 2 ADP (R00127, EC 2.7.4.3). Catalysed by adenylate kinase: SAAG_00058.
4) ADP => ATP. ATP + NDP <=> ADP + Nucleoside triphosphate (R00331, EC 2.7.4.6). Catalysed by nucleoside-diphosphate kinase: SAAG_02077.

C1-unit interconversion, prokaryotes (module M00140, complete in this genome)
1) Tetrahydrofolate => 5,10-Methylenetetrahydrofolate. 5,10-Methylenetetrahydrofolate + Glycine + H2O <=> Tetrahydrofolate + L-Serine (R00945, EC 2.1.2.1). Catalysed by glycine hydroxymethyltransferase: SAAG_02326.
2) 5,10-Methylenetetrahydrofolate <=> 5,10-Methenyltetrahydrofolate. 5,10-Methylenetetrahydrofolate + NADP+ <=> 5,10-Methenyltetrahydrofolate + NADPH (R01220, EC 1.5.1.5). Catalysed by methylenetetrahydrofolate dehydrogenase (NADP+) / methenyltetrahydrofolate cyclohydrolase: SAAG_02174.
3) 5,10-Methenyltetrahydrofolate <=> 10-Formyltetrahydrofolate. 5,10-Methenyltetrahydrofolate + H2O <=> 10-Formyltetrahydrofolate + H+ (R01655, EC 3.5.4.9). Catalysed by methylenetetrahydrofolate dehydrogenase (NADP+) / methenyltetrahydrofolate cyclohydrolase: SAAG_02174.
4) 10-Formyltetrahydrofolate => Tetrahydrofolate. Tetrahydrofolate + Formate + ATP <=> ADP + Orthophosphate + 10-Formyltetrahydrofolate (R00943, EC 6.3.4.3). Catalysed by formate--tetrahydrofolate ligase: SAAG_01634.

Lipoic acid biosynthesis, animals and bacteria, octanoyl-ACP => dihydrolipoyl-H => dihydrolipoyl-E2 (module M00883, complete in this genome)
1) Octanoyl-[acp] => [Glycine cleavage system H]-N6-octanoyl-L-lysine. Octanoyl-[acp] + Glycine cleavage system H <=> [Glycine cleavage system H]-N6-octanoyl-L-lysine + Acyl-carrier protein (R12428, EC 2.3.1.181). Catalysed by lipoyl(octanoyl) transferase: SAAG_01447.
2) [Glycine cleavage system H]-N6-octanoyl-L-lysine => Dihydrolipoylprotein. [Glycine cleavage system H]-N6-octanoyl-L-lysine + [Fe-S] cluster scaffold protein carrying a [4Fe-4S]2+ cluster + 2 S-Adenosyl-L-methionine + 2 Reduced [2Fe-2S] ferredoxin + 8 H+ <=> Dihydrolipoylprotein + [Fe-S] cluster scaffold protein + 2 Hydrogen sulfide + 4 Fe2+ + 2 L-Methionine + 2 5'-Deoxyadenosine + 2 Oxidized [2Fe-2S] ferredoxin (R12424, EC 2.8.1.8). Catalysed by lipoyl synthase: SAAG_01277.
3) Dihydrolipoylprotein => Enzyme N6-(dihydrolipoyl)lysine. Dihydrolipoylprotein + Lipoyl-carrier protein E2 <=> Glycine cleavage system H + Enzyme N6-(dihydrolipoyl)lysine (R12432, EC 2.3.1.204). Catalysed by lipoyl-[GcvH]:protein N-lipoyltransferase: SAAG_01011.

Heme biosynthesis, plants and bacteria, glutamate => heme (module M00121, partly present)
1) L-Glutamate => L-Glutamyl-tRNA(Glu). tRNA(Glu) + L-Glutamate + ATP <=> L-Glutamyl-tRNA(Glu) + Diphosphate + AMP (R05578, EC 6.1.1.24). Catalysed by nondiscriminating glutamyl-tRNA synthetase: SAAG_00945.
2) L-Glutamyl-tRNA(Glu) => (S)-4-Amino-5-oxopentanoate. Reaction R04109 (SAAG_01577), as in step 1 of module M00926.
3) (S)-4-Amino-5-oxopentanoate => 5-Aminolevulinate. Reaction R02272 (SAAG_01572, SAAG_02382), as in step 2 of module M00926.
4) 5-Aminolevulinate => Porphobilinogen. Reaction R00036 (SAAG_01573), as in step 3 of module M00926.
5) Porphobilinogen => Hydroxymethylbilane. Reaction R00084 (SAAG_01575), as in step 4 of module M00926.
6) Hydroxymethylbilane => Uroporphyrinogen III. Reaction R03165 (SAAG_01574), as in step 5 of module M00926.
7) Uroporphyrinogen III => Coproporphyrinogen III. Reaction R03197 (SAAG_01735), as in step 6 of module M00926.
8) Coproporphyrinogen III => Protoporphyrinogen IX. Reaction R03220 or R06895. No gene is listed for this step.
9) Protoporphyrinogen IX => Protoporphyrin. Protoporphyrinogen IX + 3 Oxygen <=> Protoporphyrin + 3 Hydrogen peroxide (R03222, EC 1.3.3.4). Catalysed by protoporphyrinogen/coproporphyrinogen III oxidase: SAAG_01733.
10) Protoporphyrin => Heme. Protoporphyrin + Fe2+ <=> Heme + 2 H+ (R00310, EC 4.98.1.1). Catalysed by protoporphyrin/coproporphyrin ferrochelatase: SAAG_01734.

Pimeloyl-ACP biosynthesis, BioC-BioH pathway, malonyl-ACP => pimeloyl-ACP (module M00572, partly present)
1) Malonyl-[acyl-carrier protein] => Malonyl-[acp] methyl ester. Reaction R09543. No gene is listed for this step.
2) Malonyl-[acp] methyl ester => 3-Ketoglutaryl-[acp] methyl ester. Malonyl-[acp] methyl ester + Malonyl-[acyl-carrier protein] <=> 3-Ketoglutaryl-[acp] methyl ester + CO2 + Acyl-carrier protein (R10115, EC 2.3.1.179). Catalysed by 3-oxoacyl-[acyl-carrier-protein] synthase II: SAAG_01338.
3) 3-Ketoglutaryl-[acp] methyl ester => 3-Hydroxyglutaryl-[acp] methyl ester. 3-Ketoglutaryl-[acp] methyl ester + NADPH + H+ <=> 3-Hydroxyglutaryl-[acp] methyl ester + NADP+ (R10116, EC 1.1.1.100). Catalysed by 3-oxoacyl-[acyl-carrier protein] reductase: SAAG_01828, SAAG_01878.
4) 3-Hydroxyglutaryl-[acp] methyl ester => Enoylglutaryl-[acp] methyl ester. 3-Hydroxyglutaryl-[acp] methyl ester <=> Enoylglutaryl-[acp] methyl ester + H2O (R10117, EC 4.2.1.59). Catalysed by 3-hydroxyacyl-[acyl-carrier-protein] dehydratase: SAAG_02312.
5) Enoylglutaryl-[acp] methyl ester => Glutaryl-[acp] methyl ester. Enoylglutaryl-[acp] methyl ester + NADPH + H+ <=> Glutaryl-[acp] methyl ester + NADP+ (R10118, EC 1.3.1.10). Catalysed by enoyl-[acyl-carrier protein] reductase I: SAAG_02118.
6) Glutaryl-[acp] methyl ester => 3-Ketopimeloyl-[acp] methyl ester. Glutaryl-[acp] methyl ester + Malonyl-[acyl-carrier protein] <=> 3-Ketopimeloyl-[acp] methyl ester + CO2 + Acyl-carrier protein (R10119, EC 2.3.1.179). Catalysed by 3-oxoacyl-[acyl-carrier-protein] synthase II: SAAG_01338.
7) 3-Ketopimeloyl-[acp] methyl ester => 3-Hydroxypimeloyl-[acp] methyl ester. 3-Ketopimeloyl-[acp] methyl ester + NADPH + H+ <=> 3-Hydroxypimeloyl-[acp] methyl ester + NADP+ (R10120, EC 1.1.1.100). Catalysed by 3-oxoacyl-[acyl-carrier protein] reductase: SAAG_01828, SAAG_01878.
8) 3-Hydroxypimeloyl-[acp] methyl ester => Enoylpimeloyl-[acp] methyl ester. 3-Hydroxypimeloyl-[acp] methyl ester <=> Enoylpimeloyl-[acp] methyl ester + H2O (R10121, EC 4.2.1.59). Catalysed by 3-hydroxyacyl-[acyl-carrier-protein] dehydratase: SAAG_02312.
9) Enoylpimeloyl-[acp] methyl ester => Pimeloyl-[acyl-carrier protein] methyl ester. Enoylpimeloyl-[acp] methyl ester + NADPH + H+ <=> Pimeloyl-[acyl-carrier protein] methyl ester + NADP+ (R10122, EC 1.3.1.10). Catalysed by enoyl-[acyl-carrier protein] reductase I: SAAG_02118.
10) Pimeloyl-[acyl-carrier protein] methyl ester => Pimeloyl-[acyl-carrier protein]. Reaction R09725. No gene is listed for this step.

Siroheme biosynthesis, glutamyl-tRNA => siroheme (module M00846, partly present)
1) L-Glutamyl-tRNA(Glu) => (S)-4-Amino-5-oxopentanoate. Reaction R04109 (SAAG_01577), as in step 1 of module M00926.
2) (S)-4-Amino-5-oxopentanoate => 5-Aminolevulinate. Reaction R02272 (SAAG_01572, SAAG_02382), as in step 2 of module M00926.
3) 5-Aminolevulinate => Porphobilinogen. Reaction R00036 (SAAG_01573), as in step 3 of module M00926.
4) Porphobilinogen => Hydroxymethylbilane. Reaction R00084 (SAAG_01575), as in step 4 of module M00926.
5) Hydroxymethylbilane => Uroporphyrinogen III. Reaction R03165 (SAAG_01574), as in step 5 of module M00926.
6) Uroporphyrinogen III => Precorrin 2. 2 S-Adenosyl-L-methionine + Uroporphyrinogen III <=> 2 S-Adenosyl-L-homocysteine + Precorrin 2 (R03194, EC 2.1.1.107). Catalysed by uroporphyrin-III C-methyltransferase: SAAG_00225.
7) Precorrin 2 => Sirohydrochlorin. Precorrin 2 + NAD+ <=> Sirohydrochlorin + NADH + H+ (R03947, EC 1.3.1.76). Catalysed by precorrin-2 dehydrogenase: SAAG_00439.
8) Sirohydrochlorin => Siroheme. Reaction R02864. No gene is listed for this step.

De novo pyrimidine biosynthesis, glutamine (+ PRPP) => UMP (module M00051, partly present)
1) L-Glutamine => Carbamoyl phosphate. 2 ATP + L-Glutamine + HCO3- + H2O <=> 2 ADP + Orthophosphate + L-Glutamate + Carbamoyl phosphate (R00575, EC 6.3.5.5). Catalysed by carbamoyl-phosphate synthase large subunit: SAAG_01800; carbamoyl-phosphate synthase small subunit: SAAG_01799.
2) Carbamoyl phosphate => N-Carbamoyl-L-aspartate. Carbamoyl phosphate + L-Aspartate <=> Orthophosphate + N-Carbamoyl-L-aspartate (R01397, EC 2.1.3.2). Catalysed by aspartate carbamoyltransferase catalytic subunit: SAAG_01797.
3) N-Carbamoyl-L-aspartate => (S)-Dihydroorotate. (S)-Dihydroorotate + H2O <=> N-Carbamoyl-L-aspartate (R01993, EC 3.5.2.3). Catalysed by dihydroorotase: SAAG_01798.
4) (S)-Dihydroorotate => Orotate. (S)-Dihydroorotate + Fumarate <=> Orotate + Succinate (R01867, EC 1.3.98.1). Catalysed by dihydroorotate dehydrogenase (fumarate): SAAG_00409.
5) Orotate + 5-Phospho-alpha-D-ribose 1-diphosphate => Orotidine 5'-phosphate. Orotidine 5'-phosphate + Diphosphate <=> Orotate + 5-Phospho-alpha-D-ribose 1-diphosphate (R01870, EC 2.4.2.10). Catalysed by orotate phosphoribosyltransferase: SAAG_01802.
6) Orotidine 5'-phosphate => UMP. Orotidine 5'-phosphate <=> UMP + CO2 (R00965, EC 4.1.1.23). Catalysed by orotidine-5'-phosphate decarboxylase: SAAG_01801.

Further reactions
Adenylyl-[sulfur-carrier protein] => Thiocarboxy-[sulfur-carrier protein]. [Enzyme]-S-sulfanylcysteine + Adenylyl-[sulfur-carrier protein] + Reduced acceptor <=> AMP + Thiocarboxy-[sulfur-carrier protein] + [Enzyme]-cysteine + Acceptor (R07461, EC 2.8.1.4). Catalysed by tRNA uracil 4-sulfurtransferase: SAAG_01618.
4-Amino-2-methyl-5-(phosphooxymethyl)pyrimidine => 4-Amino-5-hydroxymethyl-2-methylpyrimidine diphosphate. ATP + 4-Amino-2-methyl-5-(phosphooxymethyl)pyrimidine <=> ADP + 4-Amino-5-hydroxymethyl-2-methylpyrimidine diphosphate (R04509, EC 2.7.4.7). Catalysed by hydroxymethylpyrimidine/phosphomethylpyrimidine kinase: SAAG_02306.
4-Amino-5-hydroxymethyl-2-methylpyrimidine diphosphate + 2-(2-Carboxy-4-methylthiazol-5-yl)ethyl phosphate => Thiamin monophosphate. 4-Amino-5-hydroxymethyl-2-methylpyrimidine diphosphate + 2-(2-Carboxy-4-methylthiazol-5-yl)ethyl phosphate <=> Thiamin monophosphate + Diphosphate + CO2 (R10712, EC 2.5.1.3). Catalysed by thiamine-phosphate pyrophosphorylase: SAAG_02304.
2-Methoxy-6-all-trans-polyprenyl-1,4-benzoquinol => 5-Methoxy-2-methyl-3-(all-trans-polyprenyl)benzene-1,4-diol. S-Adenosyl-L-methionine + 2-Methoxy-6-all-trans-polyprenyl-1,4-benzoquinol <=> S-Adenosyl-L-homocysteine + 5-Methoxy-2-methyl-3-(all-trans-polyprenyl)benzene-1,4-diol (R09737, EC 2.1.1.201). Catalysed by demethylmenaquinone methyltransferase / 2-methoxy-6-polyprenyl-1,4-benzoquinol methylase: SAAG_02079.
Nicotinate D-ribonucleotide => Deamino-NAD+. ATP + Nicotinate D-ribonucleotide <=> Diphosphate + Deamino-NAD+ (R03005, EC 2.7.7.18). Catalysed by nicotinate-nucleotide adenylyltransferase: SAAG_01507.
Deamino-NAD+ => NAD+. ATP + Deamino-NAD+ + Ammonia <=> AMP + Diphosphate + NAD+ (R00189, EC 6.3.1.5). Catalysed by NAD+ synthase: SAAG_02432.
D-Fructose 6-phosphate => D-Mannose 6-phosphate. D-Mannose 6-phosphate <=> D-Fructose 6-phosphate (R00772, EC 5.3.1.8). Catalysed by mannose-6-phosphate isomerase: SAAG_00464, SAAG_02357.
Dihydropteroate => Dihydrofolate. ATP + Dihydropteroate + L-Glutamate <=> ADP + Orthophosphate + Dihydrofolate (R02237, EC 6.3.2.12, 6.3.2.17). Catalysed by dihydrofolate synthase / folylpolyglutamate synthase: SAAG_01568.
Dihydrofolate <=> Tetrahydrofolate. Tetrahydrofolate + NAD+ <=> Dihydrofolate + NADH + H+ (R00936, EC 1.5.1.3). Catalysed by dihydrofolate reductase: SAAG_02034.
Dihydrofolate <=> Tetrahydrofolate. Tetrahydrofolate + NADP+ <=> Dihydrofolate + NADPH + H+ (R00939, EC 1.5.1.3). Catalysed by dihydrofolate reductase: SAAG_02034.
D-Glucose 1-phosphate => UDP-glucose. UTP + D-Glucose 1-phosphate <=> Diphosphate + UDP-glucose (R00289, EC 2.7.7.9). Catalysed by UTP--glucose-1-phosphate uridylyltransferase: SAAG_00317.
Thiamin monophosphate => Thiamine. Thiamin monophosphate + H2O <=> Thiamine + Orthophosphate (R02135, EC 3.1.3.1). Catalysed by alkaline phosphatase: SAAG_00448.
Thiamine => Thiamin diphosphate. ATP + Thiamine <=> AMP + Thiamin diphosphate (R00619, EC 2.7.6.2). Catalysed by thiamine pyrophosphokinase: SAAG_01820.
Pimelate => Pimeloyl-CoA. ATP + Pimelate + CoA <=> AMP + Diphosphate + Pimeloyl-CoA (R03209, EC 6.2.1.14). Catalysed by 6-carboxyhexanoate--CoA ligase: SAAG_00250.
3-Aminopropanal => beta-Alanine. 3-Aminopropanal + NAD+ + H2O <=> beta-Alanine + NADH + H+ (R00904, EC 1.2.1.3). Catalysed by aldehyde dehydrogenase (NAD+): SAAG_00650, SAAG_02336.
8-Amino-7-(carboxyamino)nonanoate => Dethiobiotin. 8-Amino-7-(carboxyamino)nonanoate + ATP <=> Dethiobiotin + ADP + Orthophosphate (R12934, EC 6.3.3.3). Catalysed by dethiobiotin synthetase: SAAG_00254.
[Lipoyl-carrier protein E2]-N6-octanoyl-L-lysine => Enzyme N6-(dihydrolipoyl)lysine. [Lipoyl-carrier protein E2]-N6-octanoyl-L-lysine + [Fe-S] cluster scaffold protein carrying a [4Fe-4S]2+ cluster + 2 S-Adenosyl-L-methionine + 2 Reduced [2Fe-2S] ferredoxin + 8 H+ <=> Enzyme N6-(dihydrolipoyl)lysine + [Fe-S] cluster scaffold protein + 2 Hydrogen sulfide + 4 Fe2+ + 2 L-Methionine + 2 5'-Deoxyadenosine + 2 Oxidized [2Fe-2S] ferredoxin (R12423, EC 2.8.1.8). Catalysed by lipoyl synthase: SAAG_01277.
D-Ribose 5-phosphate + D-Glyceraldehyde 3-phosphate + L-Glutamine => Pyridoxal phosphate. D-Ribose 5-phosphate + D-Glyceraldehyde 3-phosphate + L-Glutamine <=> Pyridoxal phosphate + L-Glutamate + 3 H2O + Orthophosphate (R10089, EC 4.3.3.6). Catalysed by pyridoxal 5'-phosphate synthase pdxS subunit: SAAG_00936; pyridoxal 5'-phosphate synthase pdxT subunit: SAAG_00937.
7,8-Dihydroneopterin 3'-triphosphate => 7,8-Dihydroneopterin. 7,8-Dihydroneopterin 3'-triphosphate + 3 H2O <=> 7,8-Dihydroneopterin + 3 Orthophosphate (R04620, EC 3.1.3.1). Catalysed by alkaline phosphatase: SAAG_00448.
Chorismate => 4-Amino-4-deoxychorismate. Chorismate + L-Glutamine <=> 4-Amino-4-deoxychorismate + L-Glutamate (R01716, EC 2.6.1.85). Catalysed by para-aminobenzoate synthetase component II: SAAG_01136; para-aminobenzoate synthetase component I: SAAG_01137.
4-Amino-4-deoxychorismate => 4-Aminobenzoate. 4-Amino-4-deoxychorismate <=> 4-Aminobenzoate + Pyruvate (R05553, EC 4.1.3.38). Catalysed by 4-amino-4-deoxychorismate lyase: SAAG_01138.
Heme => Heme O. Heme + H2O + trans,trans-Farnesyl diphosphate <=> Heme O + Diphosphate (R07411, EC 2.5.1.141). Catalysed by heme o synthase: SAAG_02225.
Heme O => Heme A. Heme O + H2O + 2 Acceptor <=> Heme A + 2 Reduced acceptor (R07412, EC 1.17.99.9). Catalysed by heme a synthase: SAAG_02224.
GTP => 7,8-Dihydroneopterin 3'-triphosphate. GTP + H2O <=> 7,8-Dihydroneopterin 3'-triphosphate + Formate (R00424, EC 3.5.4.16). Catalysed by GTP cyclohydrolase IB: SAAG_00987.
7,8-Dihydroneopterin 3'-triphosphate => 6-Pyruvoyltetrahydropterin. 7,8-Dihydroneopterin 3'-triphosphate <=> 6-Pyruvoyltetrahydropterin + Triphosphate (R04286, EC 4.2.3.12). Catalysed by 6-pyruvoyltetrahydropterin/6-carboxytetrahydropterin synthase: SAAG_01134.
4-Methyl-5-(2-phosphooxyethyl)thiazole + 4-Amino-5-hydroxymethyl-2-methylpyrimidine diphosphate => Thiamin monophosphate. 4-Amino-5-hydroxymethyl-2-methylpyrimidine diphosphate + 4-Methyl-5-(2-phosphooxyethyl)thiazole <=> Diphosphate + Thiamin monophosphate (R03223, EC 2.5.1.3). Catalysed by thiamine-phosphate pyrophosphorylase: SAAG_02304.
NAD+ => NADP+. ATP + NAD+ <=> ADP + NADP+ (R00104, EC 2.7.1.23). Catalysed by NAD+ kinase: SAAG_02114.
Dihydrofolate <=> Folate. Dihydrofolate + NAD+ <=> Folate + NADH + H+ (R02235, EC 1.5.1.3). Catalysed by dihydrofolate reductase: SAAG_02034.
Folate => Tetrahydrofolate. Tetrahydrofolate + 2 NAD+ <=> Folate + 2 NADH + 2 H+ (R00937, EC 1.5.1.3). Catalysed by dihydrofolate reductase: SAAG_02034.
Tetrahydrofolate <=> THF-L-glutamate. ATP + Tetrahydrofolate + L-Glutamate <=> ADP + Orthophosphate + THF-L-glutamate (R00942, EC 6.3.2.17). Catalysed by dihydrofolate synthase / folylpolyglutamate synthase: SAAG_01568.
Folate => Tetrahydrofolate. Tetrahydrofolate + 2 NADP+ <=> Folate + 2 NADPH + 2 H+ (R00940, EC 1.5.1.3). Catalysed by dihydrofolate reductase: SAAG_02034.
Dihydrofolate <=> Folate. Dihydrofolate + NADP+ <=> Folate + NADPH + H+ (R02236, EC 1.5.1.3). Catalysed by dihydrofolate reductase: SAAG_02034.
Thiamine => 5-(2-Hydroxyethyl)-4-methylthiazole + 4-Amino-5-hydroxymethyl-2-methylpyrimidine. Thiamine + H2O <=> 4-Amino-5-hydroxymethyl-2-methylpyrimidine + 5-(2-Hydroxyethyl)-4-methylthiazole + H+ (R02133, EC 3.5.99.2). Catalysed by thiaminase (transcriptional activator TenA): SAAG_02307.
4-Amino-5-hydroxymethyl-2-methylpyrimidine => 4-Amino-2-methyl-5-(phosphooxymethyl)pyrimidine. ATP + 4-Amino-5-hydroxymethyl-2-methylpyrimidine <=> ADP + 4-Amino-2-methyl-5-(phosphooxymethyl)pyrimidine (R03471, EC 2.7.1.49). Catalysed by hydroxymethylpyrimidine/phosphomethylpyrimidine kinase: SAAG_02306.
5-(2-Hydroxyethyl)-4-methylthiazole => 4-Methyl-5-(2-phosphooxyethyl)thiazole. ATP + 5-(2-Hydroxyethyl)-4-methylthiazole <=> ADP + 4-Methyl-5-(2-phosphooxyethyl)thiazole (R04448, EC 2.7.1.50). Catalysed by hydroxyethylthiazole kinase: SAAG_02305.
Enzyme N6-(dihydrolipoyl)lysine <=> Enzyme N6-(lipoyl)lysine. Enzyme N6-(dihydrolipoyl)lysine + NAD+ <=> Enzyme N6-(lipoyl)lysine + NADH + H+ (R07618, EC 1.8.1.4). Catalysed by dihydrolipoyl dehydrogenase: SAAG_01433, SAAG_02205.
Pyridoxal <=> Pyridoxal phosphate. ATP + Pyridoxal <=> ADP + Pyridoxal phosphate (R00174, EC 2.7.1.35). Catalysed by pyridoxine kinase: SAAG_01001.
L-Methionine => S-Adenosyl-L-methionine. Orthophosphate + Diphosphate + S-Adenosyl-L-methionine <=> ATP + L-Methionine + H2O (R00177, EC 2.5.1.6). Catalysed by S-adenosylmethionine synthetase: SAAG_01687.
Nicotinate => Nicotinate D-ribonucleotide. Nicotinate D-ribonucleotide + Diphosphate + ADP + Orthophosphate <=> Nicotinate + 5-Phospho-alpha-D-ribose 1-diphosphate + ATP + H2O + H+ (R01724, EC 6.3.4.21). Catalysed by nicotinate phosphoribosyltransferase: SAAG_02433.
Pyridoxine <=> Pyridoxine phosphate. ATP + Pyridoxine <=> ADP + Pyridoxine phosphate (R01909, EC 2.7.1.35). Catalysed by pyridoxine kinase: SAAG_01001.
L-Cysteine => [Enzyme]-S-sulfanylcysteine. [Enzyme]-cysteine + L-Cysteine <=> [Enzyme]-S-sulfanylcysteine + L-Alanine (R07460, EC 2.8.1.7). Catalysed by cysteine desulfurase: SAAG_01536, SAAG_01619.
Octanoic acid => [Lipoyl-carrier protein E2]-N6-octanoyl-L-lysine. ATP + Octanoic acid + Lipoyl-carrier protein E2 <=> [Lipoyl-carrier protein E2]-N6-octanoyl-L-lysine + AMP + Diphosphate (R12429, EC 6.3.1.20). Catalysed by lipoate---protein ligase: SAAG_00815, SAAG_02136.
7,8-Dihydrobiopterin => Tetrahydrobiopterin. Tetrahydrobiopterin + NADP+ <=> 7,8-Dihydrobiopterin + NADPH + H+ (R11765, EC 1.5.1.3). Catalysed by dihydrofolate reductase: SAAG_02034.
THF-polyglutamate <=> THF-polyglutamate. ATP + THF-polyglutamate(n) + L-Glutamate <=> ADP + Orthophosphate + THF-polyglutamate(n+1) (R04241, EC 6.3.2.17). Catalysed by dihydrofolate synthase / folylpolyglutamate synthase: SAAG_01568.

Modules complete in this genome
Riboflavin biosynthesis, plants and bacteria, GTP => riboflavin/FMN/FAD (M00125)
Adenine ribonucleotide biosynthesis, IMP => ADP,ATP (M00049)
Pyrimidine ribonucleotide biosynthesis, UMP => UDP/UTP,CDP/CTP (M00052)
C1-unit interconversion, prokaryotes (M00140)
Menaquinone biosynthesis, chorismate (+ polyprenyl-PP) => menaquinol (M00116)
Pantothenate biosynthesis, valine/L-aspartate => pantothenate (M00119)
Coenzyme A biosynthesis, pantothenate => CoA (M00120)
Biotin biosynthesis, pimeloyl-ACP/CoA => biotin (M00123)
Biotin biosynthesis, BioW pathway, pimelate => pimeloyl-CoA => biotin (M00577)
Lipoic acid biosynthesis, animals and bacteria, octanoyl-ACP => dihydrolipoyl-H => dihydrolipoyl-E2 (M00883)
Molybdenum cofactor biosynthesis, GTP => molybdenum cofactor (M00880)
Heme biosynthesis, bacteria, glutamyl-tRNA => coproporphyrin III => heme (M00926)
Pyridoxal phosphate biosynthesis, R5P + glyceraldehyde-3P + glutamine => pyridoxal-P (M00916)
